GCF_000203855.3_ASM20385v3_genomic (zimmmermann-kogadeeva-group/GEMsembler): ammonia assimilation cycle III
Organism: an organism or community that the file does not name
5 reactions and 11 genes.

1. D-Glutamine amidohydrolase (rxn01153_c0), EC 3.5.1.38, 3.5.1.2
   H2O + D-Glutamine → NH3 + D-Glutamate  (cytosol)
   Genes: NC_004567.2_2278635_2278012 and NC_004567.2_2427370_2426717 and NC_004567.2_2150897_2151541
   KEGG R01579; MetaNetX MNXR107063

2. glutamine synthetase, putative (rxn31278_c0), EC 6.3.1.2
   ATP + NH3 + Undecaprenyl-diphospho-N-acetylmuramoyl-(N-acetylglucosamine)-L-alanyl-D-glutamyl-L-lysyl-D-alanyl-D-alanine → Phosphate + H+ + ADP + Undecaprenyl-diphospho-N-acetylmuramoyl-(N-acetylglucosamine)-L-alanyl-D-glutaminyl-L-lysyl-D-alanyl-D-alanine  (cytosol)
   Genes: NC_004567.2_1443568_1444887

3. glutamine synthetase, putative (rxn31279_c0), EC 6.3.1.2
   ATP + NH3 + Undecaprenyl-diphospho-N-acetylmuramoyl--N-acetylglucosamine-L-ala-D-glu-meso-2-6-diaminopimeloyl-D-ala-D-ala → Phosphate + H+ + ADP + Undecaprenyl-diphospho-N-acetylmuramoyl-(N-acetylglucosamine)-L-alanyl-D-glutaminyl-meso-2,6-diaminopimeloyl-D-alanyl-D-alanine  (cytosol)
   Genes: NC_004567.2_1443568_1444887

4. L-Glutamate:ammonia ligase (ADP-forming) (rxn00187_c0), EC 6.3.1.2
   ATP + NH3 + L-Glutamate → Phosphate + H+ + ADP + L-Glutamine  (cytosol)
   Genes: NC_004567.2_1443568_1444887
   KEGG R00253; MetaNetX MNXR100024

5. L-Glutamine amidohydrolase (rxn00189_c0), EC 6.3.5.5, 2.7.2.9
   H2O + L-Glutamine → NH3 + L-Glutamate  (cytosol)
   Genes: ((NC_004567.2_2403829_2400656 or NC_004567.2_475637_472857) and (NC_004567.2_2404916_2403855 or NC_004567.2_1614576_1615628 or NC_004567.2_476697_475657) and NC_004567.2_2278635_2278012 and NC_004567.2_2427370_2426717 and NC_004567.2_2150897_2151541) or NC_004567.2_911315_909675 or NC_004567.2_2746814_2745060
   KEGG R00256; MetaNetX MNXR100030